Phenylalanine metabolism in Pseudomonas aeruginosa PAK
Subsystem of AGORA2 Pseudomonas aeruginosa PAK, a genome-scale metabolic model of Pseudomonas aeruginosa PAK, version 2.01. It holds 22 reactions and 40 genes.
Reactions are grouped by the subsystem they have in other AGORA2 strains.

1. L-Arogenate hydro-lyase (AROH), EC 4.2.1.51
   L-Arogenate + H+ → CO2 + H2O + L-phenylalanine  (cytoplasm)
   Genes: 1009714.6.1743_13_12.peg

2. L-Phenylalanine,tetrahydrobiopterin:oxygen oxidoreductase (PHE4MO), EC 1.14.16.1
   O2 + L-phenylalanine + 5,6,7,8-tetrahydrobiopterin → 6,7-dihydrobiopterin + H2O + L-tyrosine  (cytoplasm)
   Genes: Y880_RS01120

3. ATP:L-phenylalanine adenylyltransferase (PHEADT)
   ATP + L-phenylalanine ⇌ H+ + N-Adenylyl-L-phenylalanine + Diphosphate  (cytoplasm)
   Genes: WP_003106954.1

4. Phenylalanine Transaminase (PHETA1), EC 2.6.1.1, 2.6.1.42, 2.6.1.5, 2.6.1.57, 2.6.1.58, 2.6.1.9
   2-Oxoglutarate + L-phenylalanine ⇌ L-glutamate + keto-phenylpyruvate  (cytoplasm)
   Genes: 1009714.6.1018_21.peg or 1009714.6.1053_21.peg or 1009714.6.2072_17.peg or 1009714.6.2085_16.peg or 1009714.6.2803_19.peg or 1009714.6.3338_21.peg or 1009714.6.3736_21.peg or 1009714.6.4567_16_21.peg or 1009714.6.4567_16_21.peg or 1009714.6.4950_20.peg or 1009714.6.5841_21.peg

5. Phenylpyruvate:Oxygen Oxidoreductase (Hydroxylating, Decarboxylating) (PPOR), EC 1.13.11.27
   O2 + keto-phenylpyruvate → 2-Hydroxyphenylacetate + CO2  (cytoplasm)
   Genes: Y880_RS01085 or WP_003121659.1 or WP_003106569.1 or Y880_RS27810 or Y880_RS27810 or WP_003121659.1 or Y880_RS01085 or WP_003106569.1

6. L-Phenylalanine, Tetrahydrobiopterin:Oxygen Oxidoreductase (4-Hydroxylating) (PHETHPTOX2)
   O2 + L-phenylalanine + 5,6,7,8-tetrahydrobiopterin → 4a-hydroxytetrahydrobiopterin + L-tyrosine  (cytoplasm)
   Genes: Y880_RS01120

7. L-Phenylalanine Carboxy-Lyase (PHYCBOXL), EC 4.1.1.28, 4.1.1.53
   H+ + L-phenylalanine → CO2 + 2-phenylethanamine  (cytoplasm)
   Genes: Y880_RS16590 or WP_016253070.1

8. L-Phenylalanine ammonia-lyase (PhAL)
   L-phenylalanine ⇌ trans-Cinnamate + Ammonium  (cytoplasm)
   Genes: Y880_RS24025 or Y880_RS24050 or WP_003123633.1 or WP_003101754.1

9. 3-deoxy-D-arabino-heptulosonate 7-phosphate synthetase (DDPA), EC 4.1.2.15
   D-Erythrose 4-phosphate + H2O + Phosphoenolpyruvate → 2-Dehydro-3-deoxy-D-arabino-heptonate 7-phosphate + phosphate  (cytoplasm)
   Genes: unknown gene and (Y880_RS12700 or Y880_RS05825) and Y880_RS12180

10. 3-dehydroquinate synthase (DHQS), EC 4.2.3.4
   2-Dehydro-3-deoxy-D-arabino-heptonate 7-phosphate → 3-Dehydroquinate + phosphate  (cytoplasm)
   Genes: WP_016253983.1 or Y880_RS23745

11. 3-dehydroquinate dehydratase, irreversible (DHQTi), EC 4.2.1.10
   3-Dehydroquinate → 3-Dehydroshikimate + H2O  (cytoplasm)
   Genes: Y880_RS22745 or Y880_RS27825

12. shikimate dehydrogenase (SHK3Dr), EC 1.1.1.25
   3-Dehydroshikimate + H+ + NADPH ⇌ NADP+ + Shikimate  (cytoplasm)
   Genes: Y880_RS26710 or WP_003111201.1

13. shikimate kinase (SHKK), EC 2.7.1.71
   ATP + Shikimate → ADP + H+ + Shikimate 5-phosphate  (cytoplasm)
   Genes: 1009714.6.5590_1.peg

14. 3-phosphoshikimate 1-carboxyvinyltransferase (PSCVT), EC 2.5.1.19
   Phosphoenolpyruvate + Shikimate 5-phosphate ⇌ 5-O-(1-Carboxyvinyl)-3-phosphoshikimate + phosphate  (cytoplasm)
   Genes: 1009714.6.2073_23_6.peg

15. chorismate synthase (CHORS), EC 4.2.3.5
   5-O-(1-Carboxyvinyl)-3-phosphoshikimate → chorismate + phosphate  (cytoplasm)
   Genes: 1009714.6.3709.peg

16. chorismate mutase (CHORM), EC 5.4.99.5
   chorismate → Prephenate  (cytoplasm)
   Genes: 1009714.6.2071_10_13.peg

17. L-arogenate:2-oxoglutarate aminotransferase (LARGNAT), EC 2.6.1.57
   L-Arogenate + Oxaloacetate ⇌ L-aspartate + Prephenate  (cytoplasm)
   Genes: 1009714.6.1018_21.peg or 1009714.6.1053_21.peg or 1009714.6.2072_17.peg or 1009714.6.2085_16.peg or 1009714.6.2803_19.peg or 1009714.6.3338_21.peg or 1009714.6.3736_21.peg or 1009714.6.4567_16_21.peg or 1009714.6.4567_16_21.peg or 1009714.6.4950_20.peg or 1009714.6.5841_21.peg

18. prephenate dehydratase (PPNDH), EC 4.2.1.51
   H+ + Prephenate → CO2 + H2O + keto-phenylpyruvate  (cytoplasm)
   Genes: 1009714.6.1743_13_12.peg or 1009714.6.2071_10_13.peg

19. 3,4-dihydroxy-L-phenylalanine:oxygen oxidoreductase (deaminating) (DHLPHEOR)
   2 L-dopa ⇌ 2 3-(4-hydroxyphenyl)pyruvate + 2 Ammonium  (cytoplasm)
   Genes: WP_003085244.1 or WP_004353331.1

20. 2-hydroxy-6-ketonona-2,4-dienedioic acid hydrolase (HKNDDH), EC 3.7.1.-
   H2O + 2-Hydroxy-6-oxonona-2,4-diene-1,9-dioate → H+ + 2-Oxopent-4-enoate + Succinate  (cytoplasm)
   Genes: Y880_RS12485

21. 2-hydroxy-6-ketononotrienedioate hydrolase (HKNTDH), EC 3.7.1.14
   H2O + 2-hydroxy-6-ketononatrienedioate → Fumarate + H+ + 2-Oxopent-4-enoate  (cytoplasm)
   Genes: Y880_RS12485

22. 4-hydroxy-2-oxopentanoate aldolase (HOPNTAL), EC 4.1.3.39
   4-Hydroxy-2-oxopentanoate → Acetaldehyde + Pyruvate  (cytoplasm)
   Genes: Y880_RS02305 or Y880_RS02305

Genes: 1009714.6.1743_13_12.peg, 1009714.6.2071_10_13.peg, 1009714.6.3709.peg, Y880_RS12700, Y880_RS05825, Y880_RS12180, WP_003085244.1, WP_004353331.1, WP_016253983.1, Y880_RS23745, Y880_RS22745, Y880_RS27825, Y880_RS12485, Y880_RS02305, 1009714.6.1018_21.peg, 1009714.6.1053_21.peg, 1009714.6.2072_17.peg, 1009714.6.2085_16.peg, 1009714.6.2803_19.peg, 1009714.6.3338_21.peg, 1009714.6.3736_21.peg, 1009714.6.4567_16_21.peg, 1009714.6.4950_20.peg, 1009714.6.5841_21.peg, Y880_RS01120, WP_003106954.1, Y880_RS16590, WP_016253070.1, Y880_RS01085, WP_003121659.1, WP_003106569.1, Y880_RS27810, 1009714.6.2073_23_6.peg, Y880_RS24025, Y880_RS24050, WP_003123633.1, WP_003101754.1, Y880_RS26710, WP_003111201.1, 1009714.6.5590_1.peg